One subsystem of Path2Models BMID000000141571, a genome-scale metabolic model of Corynebacterium diphtheriae (strain HC02): 3 reactions and 3 genes.
The model assigns no subsystems; reactions are grouped by the KEGG pathway of their KEGG reaction, so a group may be only a fragment of its pathway. Arrows are two-way because the pipeline did not curate directions.

reaction | equation | compartment | EC | gene rule | PMID
ATP:D-glucose 6-phosphotransferase | H(+) + beta-D-glucose 6-phosphate(2-) + ADP <-> ATP + D-glucopyranose | intracellular | 2.7.1.1, 2.7.1.2 | CDHC02_0463 or CDHC02_1504 | -
FMNH2:NADP+ oxidoreductase | 2 H(+) + flavin mononucleotide + NADPH <-> FMNH2 + NADP(+) | intracellular | 1.5.1.-, 1.5.1.29, 1.5.1.38, 1.5.1.39 | CDHC02_1336 | -
FMNH2:NAD+ oxidoreductase | 2 H(+) + NADH(2-) + flavin mononucleotide <-> FMNH2 + NAD(+) | intracellular | 1.5.1.-, 1.5.1.29, 1.5.1.39, 1.5.1.41, 1.5.1.42 | CDHC02_1336 | -

Genes: CDHC02_0463, CDHC02_1504, CDHC02_1336

Subsystem: Butirosin and neomycin biosynthesis